Pathway: Cyanoamino acid metabolism - Arthrobacter sp. ZXY-2
KEGG pathway arx00460
Organism: Arthrobacter sp. ZXY-2 (Prokaryotes > Bacteria > Actinomycetota > Arthrobacter)
The steps and any description are KEGG's general ones. This genome's genes are matched to them by orthology.
Class: Metabolism > Metabolism of other amino acids

[Reactions]
- 3-Cyano-L-alanine => gamma-Glutamyl-beta-cyanoalanine. 3-Cyano-L-alanine + L-Glutamate <=> gamma-Glutamyl-beta-cyanoalanine + H2O (R03970, EC 2.3.2.2). Catalysed by gamma-glutamyltranspeptidase / glutathione hydrolase: ggt (ARZXY2_277).
- 3-Aminopropiononitrile => gamma-Glutamyl-beta-aminopropiononitrile. 3-Aminopropiononitrile + L-Glutamate <=> gamma-Glutamyl-beta-aminopropiononitrile + H2O (R03971, EC 2.3.2.2). Catalysed by gamma-glutamyltranspeptidase / glutathione hydrolase: ggt.
- Dhurrin => (S)-4-Hydroxymandelonitrile. Dhurrin + H2O <=> (S)-4-Hydroxymandelonitrile + beta-D-Glucose (R10035, EC 3.2.1.21). Catalysed by beta-glucosidase: bglX (ARZXY2_4689), bglX (ARZXY2_1518), bglX (ARZXY2_3319), bglX (ARZXY2_4524); beta-glucosidase: bglB (ARZXY2_725).
- Glycine <=> L-Serine. 5,10-Methylenetetrahydrofolate + Glycine + H2O <=> Tetrahydrofolate + L-Serine (R00945, EC 2.1.2.1). Catalysed by glycine hydroxymethyltransferase: glyA (ARZXY2_4106), glyA (ARZXY2_2786), glyA (ARZXY2_4268).
- Prunasin => Mandelonitrile. Prunasin + H2O <=> Mandelonitrile + D-Glucose (R02558, EC 3.2.1.21). Catalysed by beta-glucosidase: bglX; beta-glucosidase: bglB.
- Amygdalin => Prunasin. Prunasin + D-Glucose <=> Amygdalin + H2O (R02985, EC 3.2.1.21). Catalysed by beta-glucosidase: bglX; beta-glucosidase: bglB.
- Lotaustralin => (2R)-2-Hydroxy-2-methylbutanenitrile. Lotaustralin + H2O <=> (2R)-2-Hydroxy-2-methylbutanenitrile + beta-D-Glucose (R10039, EC 3.2.1.21). Catalysed by beta-glucosidase: bglX; beta-glucosidase: bglB.
- Linamarin => Acetone cyanohydrin. Linamarin + H2O <=> Acetone cyanohydrin + beta-D-Glucose (R10040, EC 3.2.1.21). Catalysed by beta-glucosidase: bglX; beta-glucosidase: bglB.
